Cardiolipin Biosynthesis CL(i-13:0/16:0/17:0/17:0) (SMP0686504)

Organism: Rattus norvegicus
Category: Metabolite Pathway / Metabolic
Propagated by homology from SMP0235407

Summary:
Cardiolipin (CL) is an important component of the inner mitochondrial membrane where it constitutes about 20% of the total lipid composition. It is essential for the optimal function of numerous enzymes that are involved in mitochondrial energy metabolism (Wikipedia). Cardiolipin biosynthesis occurs mainly in the mitochondria, but there also exists an alternative synthesis route for CDP-diacylglycerol that takes place in the endoplasmic reticulum. This second route may supplement this pathway. All membrane-localized enzymes are coloured dark green in the image. First, dihydroxyacetone phosphate (or glycerone phosphate) from glycolysis is used by the cytosolic enzyme glycerol-3-phosphate dehydrogenase [NAD(+)] to synthesize sn-glycerol 3-phosphate. Second, the mitochondrial outer membrane enzyme glycerol-3-phosphate acyltransferase esterifies an acyl-group to the sn-1 position of sn-glycerol 3-phosphate to form 1-acyl-sn-glycerol 3-phosphate (lysophosphatidic acid or LPA). Third, the enzyme 1-acyl-sn-glycerol-3-phosphate acyltransferase converts LPA into phosphatidic acid (PA or 1,2-diacyl-sn-glycerol 3-phosphate) by esterifying an acyl-group to the sn-2 position of the glycerol backbone. PA is then transferred to the inner mitochondrial membrane to continue cardiolipin synthesis. Fourth, magnesium-dependent phosphatidate cytidylyltransferase catalyzes the conversion of PA into CDP-diacylglycerol. Fifth, CDP-diacylglycerol--glycerol-3-phosphate 3-phosphatidyltransferase synthesizes phosphatidylglycerophosphate (PGP). Sixth, phosphatidylglycerophosphatase and protein-tyrosine phosphatase dephosphorylates PGP to form phosphatidylglycerol (PG). Last, cardiolipin synthase catalyzes the synthesis of cardiolipin by transferring a phosphatidyl group from a second CDP-diacylglycerol to PG. It requires a divalent metal cation cofactor.

References:
PMID 15057822, PMID 22673903, PMID 15489334, PMID 15632090